One subsystem of 1316412.3 (emmamglass/Bacterial_Pathogens_GENRE_Database), a genome-scale metabolic model of Streptococcus sp. HSISS3: 6 reactions and 9 genes.
The model file names no subsystems; reactions are grouped by the subsystem or pathway that their identifiers have in BiGG, VMH, KEGG or MetaCyc, so a group may be only a fragment of its pathway.
Gene identifiers with a prefix, such as emu:EMQU_2386, appear to be sequence matches in KEGG and can belong to other species.

reaction | equation | compartment | EC | gene rule | PMID
Catechol:oxygen 2,3-oxidoreductase(decyclizing) | Catechol + O2 → 2-Hydroxymuconic semialdehyde + H+ | cytosol | 1.13.11.2 | emu:EMQU_2386 or ssah:HSISS4_01223 | -
2,3-dihydroxybenzenesulfonate 2,3-dioxygenase | 3-Sulfocatechol + H2O + O2 → 2-Hydroxymuconate + 2 H+ + Sulfite | cytosol | 1.13.11.2 | emu:EMQU_2386 or ssah:HSISS4_01223 | -
4-oxalocrotonate tautomerase | 2-Hydroxymuconate ⇌ 4-Oxalocrotonate | cytosol | 5.3.2.-, 5.3.2.6 | sif:Sinf_0835 | -
4-Carboxymuconolactone carboxy-lyase | 4-Carboxymuconolactone + H+ → CO2 + 3-oxoadipate-enol-lactone | cytosol | 4.1.1.44 | fmi:F0R74_09860 or cpat:CLPA_c31130 | -
4-Carboxymethylbut-3-en-4-olide enol-lactonohydrolase | 3-oxoadipate-enol-lactone + H2O ⇌ 3-Oxoadipate + H+ | cytosol | 3.1.1.24 | seqi:A6J79_05725 or ial:IALB_0041 or mhi:Mhar_0725 | -
dicarboxylate 3oxoacyl-coa thiolase (c7:0) | 3-Ketopimelyl-CoA + CoA ⇌ Glutaryl-CoA + Acetyl-CoA | cytosol | 2.3.1.- | msd:MYSTI_05634 | -

Subsystem: Benzoate degradation